One subsystem of AGORA2 Ruminococcaceae nov ERR2221180, a genome-scale metabolic model of Ruminococcaceae nov ERR2221180, version 2.01: 11 reactions and 9 genes.

1. adenylsuccinate lyase, EC 4.3.2.2
   N6-(1,2-Dicarboxyethyl)-AMP <-> AMP + Fumarate  (cytosol)
   Genes: ERR2221180.contigs.RAST.CDS.1716

2. adenylosuccinate lyase, EC 4.3.2.2
   (S)-2-[5-Amino-1-(5-phospho-D-ribosyl)imidazole-4-carboxamido]succinate <-> 5-Amino-1-(5-Phospho-D-ribosyl)imidazole-4-carboxamide + Fumarate  (cytosol)
   Genes: ERR2221180.contigs.RAST.CDS.1716

3. Phosphoribosylaminoimidazolecarboxamide Formyltransferase, EC 2.1.2.3
   10-Formyltetrahydrofolate + 5-Amino-1-(5-Phospho-D-ribosyl)imidazole-4-carboxamide <-> 5-Formamido-1-(5-phospho-D-ribosyl)imidazole-4-carboxamide + 5,6,7,8-Tetrahydrofolate  (cytosol)
   Genes: ERR2221180.contigs.RAST.CDS.1651 and ERR2221180.contigs.RAST.CDS.1651

4. IMP Cyclohydrolase, EC 2.1.2.3, 3.5.4.10
   H2O + IMP <-> 5-Formamido-1-(5-phospho-D-ribosyl)imidazole-4-carboxamide  (cytosol)
   Genes: ERR2221180.contigs.RAST.CDS.1651 and ERR2221180.contigs.RAST.CDS.1651

5. Glutamine Phosphoribosyldiphosphate Amidotransferase, EC 2.4.2.14
   L-glutamine + H2O + 5-Phospho-alpha-D-ribose 1-diphosphate -> L-glutamate + Diphosphate + 5-Phospho-beta-D-ribosylamine  (cytosol)
   Genes: ERR2221180.contigs.RAST.CDS.2188

6. phosphoribosylglycinamide synthetase, EC 6.3.4.13
   ATP + Glycine + 5-Phospho-beta-D-ribosylamine -> ADP + N1-(5-Phospho-D-ribosyl)glycinamide + H+ + phosphate  (cytosol)
   Genes: ERR2221180.contigs.RAST.CDS.1852

7. phosphoribosylglycinamide formyltransferase, irreversible, EC 2.1.2.2
   10-Formyltetrahydrofolate + N1-(5-Phospho-D-ribosyl)glycinamide -> N2-Formyl-N1-(5-phospho-D-ribosyl)glycinamide + H+ + 5,6,7,8-Tetrahydrofolate  (cytosol)
   Genes: ERR2221180.contigs.RAST.CDS.1649

8. Phosphoribosylformylglycinamidine Synthase, EC 6.3.5.3
   ATP + N2-Formyl-N1-(5-phospho-D-ribosyl)glycinamide + L-glutamine + H2O -> ADP + 2-(Formamido)-N1-(5-phospho-D-ribosyl)acetamidine + L-glutamate + H+ + phosphate  (cytosol)
   Genes: ERR2221180.contigs.RAST.CDS.1643 and unknown gene and ERR2221180.contigs.RAST.CDS.1643

9. phosphoribosylaminoimidazole synthase, EC 6.3.3.1
   ATP + 2-(Formamido)-N1-(5-phospho-D-ribosyl)acetamidine -> ADP + 5-amino-1-(5-phospho-D-ribosyl)imidazole + 2 H+ + phosphate  (cytosol)
   Genes: ERR2221180.contigs.RAST.CDS.1648

10. Phosphoribosylaminoimidazole carboxylase, EC 4.1.1.21
   5-amino-1-(5-phospho-D-ribosyl)imidazole + ATP + Bicarbonate -> 5-amino-1-(5-phospho-D-ribosyl)imidazole-4-carboxylate + ADP + H+ + phosphate  (cytosol)
   Genes: ERR2221180.contigs.RAST.CDS.1647 and unknown gene

11. phosphoribosylaminoimidazolesuccinocarboxamide synthase, EC 6.3.2.6
   5-amino-1-(5-phospho-D-ribosyl)imidazole-4-carboxylate + L-aspartate + ATP -> (S)-2-[5-Amino-1-(5-phospho-D-ribosyl)imidazole-4-carboxamido]succinate + ADP + H+ + phosphate  (cytosol)
   Genes: ERR2221180.contigs.RAST.CDS.2187

Subsystem: Purine synthesis